Tyrosine metabolism in Pseudomonas putida KT2440
Subsystem of RA5 (SystemsBioinformatics/pub-data), a genome-scale metabolic model of Pseudomonas putida KT2440. It holds 27 reactions and 31 genes.

1. L-tyrosine carboxy-lyase (tyramine-forming), EC 4.1.1.25, 4.1.1.28
   L-Tyrosine <-> CO2 + Tyramine  (system)
   Genes: PP_2552

2. Tyramine:oxygen oxidoreductase(deaminating)(flavin-containing), EC 1.4.3.4, 1.4.3.21, 1.4.9.2
   H2O + Oxygen + Tyramine -> Ammonia + Hydrogen peroxide + 4-Hydroxyphenylacetaldehyde  (system)
   Genes: PP_4983 or PP_4155

3. 4-Hydroxyphenylacetaldehyde:NAD+ oxidoreductase, EC 1.2.1.5, 1.2.1.29, 1.2.1.53
   H2O + NAD+ + 4-Hydroxyphenylacetaldehyde <-> NADH + H+ + 4-Hydroxyphenylacetate  (system)
   Genes: PP_5120

4. 4-Hydroxyphenylacetaldehyde:NADP+ oxidoreductase, EC 1.2.1.5
   H2O + NADP+ + 4-Hydroxyphenylacetaldehyde <-> NADPH + H+ + 4-Hydroxyphenylacetate  (system)
   Genes: PP_5120

5. 3,4-Dihydroxy-L-phenylalanine carboxy-lyase, EC 4.1.1.25, 4.1.1.28
   3,4-Dihydroxy-L-phenylalanine <-> CO2 + Dopamine  (system)
   Genes: PP_2552

6. 4-(2-Aminoethyl)-1,2-benzenediol:oxygen oxidoreductase(deaminating)(flavin-containing), EC 1.4.3.4, 1.4.3.21, 1.4.9.2
   H2O + Oxygen + Dopamine <-> Ammonia + Hydrogen peroxide + 3,4-Dihydroxyphenylacetaldehyde  (system)
   Genes: PP_4983 or PP_4155

7. 3,4-Dihydroxyphenylacetaldehyde:NAD+ oxidoreductase, EC 1.2.1.5, 1.2.1.29
   H2O + NAD+ + 3,4-Dihydroxyphenylacetaldehyde <-> NADH + H+ + 3,4-Dihydroxyphenylacetate  (system)
   Genes: PP_5120

8. 3,4-Dihydroxyphenylacetaldehyde:NADP+ oxidoreductase, EC 1.2.1.5
   H2O + NADP+ + 3,4-Dihydroxyphenylacetaldehyde <-> NADPH + H+ + 3,4-Dihydroxyphenylacetate  (system)
   Genes: PP_5120

9. Homogentisate:oxygen 1,2-oxidoreductase (decyclizing), EC 1.13.11.5
   Oxygen + Homogentisate <-> 4-Maleylacetoacetate  (system)
   Genes: PP_4621

10. 4-Maleylacetoacetate cis-trans-isomerase, EC 5.2.1.2
   4-Maleylacetoacetate <-> 4-Fumarylacetoacetate  (system)
   Genes: PP_4619

11. 4-fumarylacetoacetate fumarylhydrolase, EC 3.7.1.2
   Fumarate + Acetoacetate <-> H2O + 4-Fumarylacetoacetate  (system)
   Genes: PP_4620 or PP_3205

12. 4-[(1R)-2-Amino-1-hydroxyethyl]-1,2-benzenediol:oxygen oxidoreductase(deaminating)(flavin-containing), EC 1.4.3.4
   H2O + Oxygen + L-Noradrenaline <-> Ammonia + Hydrogen peroxide + 3,4-Dihydroxymandelaldehyde  (system)
   Genes: PP_4983 or PP_4155

13. 4-[(1R)-1-Hydroxy-2-(methylamino)ethyl]-1,2-benzenediol:oxygen oxidoreductase(deaminating)(flavin-containing), EC 1.4.3.4
   H2O + Oxygen + L-Adrenaline <-> Hydrogen peroxide + Methylamine + 3,4-Dihydroxymandelaldehyde  (system)
   Genes: PP_4983 or PP_4155

14. L-Metanephrine:oxygen oxidoreductase (deaminating) (flavin-containing), EC 1.4.3.4
   H2O + Oxygen + L-Metanephrine <-> Hydrogen peroxide + Methylamine + 3-Methoxy-4-hydroxyphenylglycolaldehyde  (system)
   Genes: PP_4983 or PP_4155

15. 3-Methoxy-4-hydroxyphenylglycolaldehyde:NAD+ oxidoreductase, EC 1.2.1.5
   H2O + NAD+ + 3-Methoxy-4-hydroxyphenylglycolaldehyde <-> NADH + H+ + 3-Methoxy-4-hydroxymandelate  (system)
   Genes: PP_5120

16. 3-Methoxy-4-hydroxyphenylglycolaldehyde:NADP+ oxidoreductase, EC 1.2.1.5
   H2O + NADP+ + 3-Methoxy-4-hydroxyphenylglycolaldehyde <-> NADPH + H+ + 3-Methoxy-4-hydroxymandelate  (system)
   Genes: PP_5120

17. L-Normetanephrine:oxygen oxidoreductase (deaminating) (copper-containing), EC 1.4.3.4
   H2O + Oxygen + L-Normetanephrine <-> Ammonia + Hydrogen peroxide + 3-Methoxy-4-hydroxyphenylglycolaldehyde  (system)
   Genes: PP_4983 or PP_4155

18. 3,4-dihydroxyphenylethyleneglycol:NAD+ oxidoreductase, EC 1.1.1.1
   NAD+ + 3,4-Dihydroxyphenylethyleneglycol <-> NADH + H+ + 3,4-Dihydroxymandelaldehyde  (system)
   Genes: PP_1616 or PP_3839 or PP_5210 or PP_2988 or PP_4760 or PP_2962 or PP_0072 or PP_2426 or PP_1720 or PP_2953 or PP_3606 or PP_2803 or PP_2682 or PP_2049

19. 3,4-Dihydroxymandelaldehyde:NAD+ oxidoreductase, EC 1.2.1.5
   H2O + NAD+ + 3,4-Dihydroxymandelaldehyde <-> NADH + H+ + 3,4-Dihydroxymandelate  (system)
   Genes: PP_5120

20. 3,4-Dihydroxymandelaldehyde:NADP+ oxidoreductase, EC 1.2.1.5
   H2O + NADP+ + 3,4-Dihydroxymandelaldehyde <-> NADPH + H+ + 3,4-Dihydroxymandelate  (system)
   Genes: PP_5120

21. caffeoyl-CoA:3-(3,4-dihydroxyphenyl)lactate 2'-O-caffeoyltransferase, EC 2.3.1.140
   Caffeoyl-CoA + 3-(3,4-Dihydroxyphenyl)lactate -> CoA + Rosmarinate  (system)
   Genes: PP_4006

22. 3-Maleylpyruvate cis-trans-isomerase, EC 5.2.1.2, 5.2.1.4
   Maleylpyruvate <-> 3-Fumarylpyruvate  (system)
   Genes: PP_4619

23. 3-fumarylpyruvate fumarylhydrolase, EC 3.7.1.5, 3.7.1.20
   H2O + 3-Fumarylpyruvate <-> Pyruvate + Fumarate  (system)
   Genes: PP_5153 or PP_1709

24. 5-carboxymethyl-2-hydroxymuconic-semialdehyde:NAD+ oxidoreductase, EC 1.1.1.312, 1.2.1.60
   H2O + NAD+ + 2-Hydroxy-5-carboxymethylmuconate semialdehyde <-> NADH + H+ + 5-Carboxymethyl-2-hydroxymuconate  (system)
   Genes: PP_2487 or PP_3646 or PP_1948 or PP_5372 or PP_2694 or PP_5258

25. 3-Methoxytyramine:oxygen oxidoreductase (deaminating) (copper-containing), EC 1.4.3.4
   H2O + Oxygen + 3-Methoxytyramine <-> Ammonia + Hydrogen peroxide + 3-Methoxy-4-hydroxyphenylacetaldehyde  (system)
   Genes: PP_4983 or PP_4155

26. 3-Methoxy-4-hydroxyphenylacetaldehyde:NAD+ oxidoreductase, EC 1.2.1.5
   H2O + NAD+ + 3-Methoxy-4-hydroxyphenylacetaldehyde <-> NADH + H+ + Homovanillate  (system)
   Genes: PP_5120

27. 3-Methoxy-4-hydroxyphenylacetaldehyde:NADP+ oxidoreductase, EC 1.2.1.5
   H2O + NADP+ + 3-Methoxy-4-hydroxyphenylacetaldehyde <-> NADPH + H+ + Homovanillate  (system)
   Genes: PP_5120